AGORA2 Cutibacterium acnes HL074PA1: Heme synthesis
Organism: Cutibacterium acnes HL074PA1
10 reactions and 11 genes.

1. glutamate-1-semialdehyde aminotransferase (G1SAT), EC 5.4.3.8
   L-Glutamate 1-semialdehyde <=> 5-Amino-4-oxopentanoate  (cytosol)
   Genes: HMPREF9574_RS07880

2. Porphobilinogen Synthase (PPBNGS), EC 4.2.1.24
   2 5-Amino-4-oxopentanoate => 2 H2O + H+ + Porphobilinogen  (cytosol)
   Genes: HMPREF9574_RS07875

3. Hydroxymethylbilane Synthase (HMBS), EC 2.5.1.61, 4.3.1.8
   H2O + 4 Porphobilinogen => Hydroxymethylbilane + 4 Ammonium  (cytosol)
   Genes: HMPREF9574_RS07865

4. Uroporphyrinogen-Iii Synthase (UPP3S), EC 4.2.1.75
   Hydroxymethylbilane => H2O + Uroporphyrinogen III  (cytosol)
   Genes: HMPREF9574_RS07790 or HMPREF9574_RS07870

5. Uroporphyrinogen Decarboxylase (Uroporphyrinogen Iii) (UPPDC1), EC 4.1.1.37
   4 H+ + Uroporphyrinogen III => 4 CO2 + Coproporphyrinogen III  (cytosol)
   Genes: HMPREF9574_RS07855

6. Coproporphyrinogen Oxidase (O2 Required) (CPPPGO), EC 1.3.3.3
   Coproporphyrinogen III + 2 H+ + O2 => 2 CO2 + 2 H2O + Protoporphyrinogen IX  (cytosol)
   Genes: HMPREF9574_RS05855

7. protoporphyrin hydrolase (PPPH), EC 1.3.3.4
   3 O2 + 2 Protoporphyrinogen IX => 6 H2O + 2 Protoporphyrin  (cytosol)
   Genes: HMPREF9574_RS03070 or HMPREF9574_RS07860

8. Ferrochelatase, Cytosol (FCLTc)
   Fe2+ + Protoporphyrin => 2 H+ + Protoheme  (cytosol)
   Genes: HMPREF9574_RS07845

9. Heme O synthase (HEMEOS), EC 2.5.1.-
   Farnesyl diphosphate + H2O + Protoheme => Heme O + Diphosphate  (cytosol)
   Genes: HMPREF9574_RS11165

10. uroporphyrinogen decarboxylase (uroporphyrinogen I) (UPPDC2b), EC 4.1.1.37
   UroporphyrinogenI + 4 H+ => 4 CO2 + Coproporphyrinogen I  (cytosol)
   Genes: HMPREF9574_RS07855